One subsystem of blankName (saracardoso/Metabolic_Models), a genome-scale metabolic model of Homo sapiens: 21 reactions and 45 genes.

1. MAR00153, EC 6.2.1.17, 6.2.1.1, 3.1.2.2
   ATP + CoA + propanoate → AMP + PPi + propanoyl-CoA  (cytosol)
   Genes: ACSS3 or ACSS2 or ACSS1
   Evidence: PMID 11013297, 11013297, 10843999, 11150295, 1924964, 2009071, 7341659

2. MAR04331, EC 6.2.1.17, 6.2.1.1
   AMP + H+ + propanoyl-CoA ⇌ CoA + propinol adenylate  (cytosol)
   Genes: ACSS3 or ACSS2 or ACSS1
   Evidence: PMID 10843999, 1924964, 2009071, 2884217, 7341659

3. MAR08078
   H2O + OAA + propanoyl-CoA → 2-methylcitrate + CoA + H+  (cytosol)

4. MAR03800, EC 1.2.7.2
   2-oxobutyrate + CoA + NAD+ → CO2 + NADH + propanoyl-CoA  (mitochondria)
   Genes: BCKDHB and DLD and DBT and BCKDHA
   Evidence: PMID 2649080, 283398, 3718468, 9381974 Closed in the default model.

5. MAR03212, EC 1.3.99.3
   FAD + propanoyl-CoA → acrylyl-CoA + FADH2  (mitochondria)
   Genes: ACAD10 or ACADM or ACADS or ACAD8 or ACAD9 or ACADSB or ACAD11

6. MAR03797, EC 6.2.1.17
   AMP + PPi + propanoyl-CoA ⇌ ATP + CoA + propanoate  (mitochondria)
   Genes: ACSS3 or ACSS2 or ACSS1
   Evidence: PMID 10843999, 11150295, 1924964, 2009071, 7341659

7. MAR04460, EC 6.2.1.1, 6.2.1.17
   ATP + H+ + propanoate ⇌ PPi + propinol adenylate  (mitochondria)
   Genes: ACSS3 or ACSS2 or ACSS1
   Evidence: PMID 10843999, 1924964, 2009071, 2884217, 7341659

8. Formation of 2-Methyl-3-Oxo-Valeryl Coa, EC 2.3.1.9
   2 propanoyl-CoA ⇌ CoA + 2-Methyl-3-Oxo-Valeryl Coenzyme A  (mitochondria)
   Genes: ACAT1

9. Formation of 2-Methyl-3-Oxo-Valerate
   H2O + 2-Methyl-3-Oxo-Valeryl Coenzyme A → CoA + H+ + 2-Methyl-3-Oxo-Valerate  (mitochondria)

10. MAR04105, EC 4.1.1.9
   H+ + malonyl-CoA → acetyl-CoA + CO2  (cytosol)
   Genes: MLYCD
   Evidence: PMID 101148, 10455107, 15003260, 4180063, 4731972, 5578610, 9869665

11. MAR04106, EC 4.1.1.9
   H+ + malonyl-CoA → acetyl-CoA + CO2  (mitochondria)
   Genes: MLYCD
   Evidence: PMID 101148, 10455107, 15003260, 4180063, 4731972, 5578610, 9869665

12. MAR04107, EC 4.1.1.9
   H+ + malonyl-CoA → acetyl-CoA + CO2  (peroxisome)
   Genes: MLYCD
   Evidence: PMID 101148, 10455107, 15003260, 4180063, 4731972, 5578610, 9869665

13. MAR04459, EC 6.2.1.1, 6.2.1.17
   ATP + H+ + propanoate → PPi + propinol adenylate  (cytosol)
   Genes: ACSS3 or ACSS2 or ACSS1
   Evidence: PMID 10843999, 1924964, 2009071, 2884217, 7341659

14. MAR04464, EC 4.1.1.4
   acetoacetate + H+ → acetone + CO2  (mitochondria)
   Evidence: PMID 4076528, 4624981, 963888

15. MAR04741, EC 3.1.2.4
   3-hydroxypropionyl-CoA + H2O → CoA + H+ + hydracrylate  (mitochondria)
   Genes: HIBCH
   Evidence: PMID 10989434, 8188708, 8824301

16. MAR04497, EC 1.1.1.59
   hydracrylate + NAD+ → 3-oxopropanoate + H+ + NADH  (mitochondria)
   Genes: DHCR24
   Evidence: PMID 13672942

17. MAR04282, EC 1.2.1.18, 1.2.1.27
   3-oxopropanoate + CoA + NAD+ → acetyl-CoA + CO2 + NADH  (mitochondria)
   Genes: ALDH6A1
   Evidence: PMID 10989432, 1527093, 2768248, 4285894

18. MAR09803
   2 H+ + malonyl-CoA + NADPH → H2O + NADP+ + 3-oxopropionyl-CoA  (mitochondria) Closed in the default model.

19. MAR09804, EC 1.1.1.-
   3-hydroxypropionyl-CoA + NADP+ → H+ + NADPH + 3-oxopropionyl-CoA  (mitochondria)
   Genes: HSD17B14 or HSD3B7 or DHRS2 or HTATIP2 or RDH10 or MDH1B or RDH12 or CBR4 or CTBP1 or RDH13 or BDH2 or HSD11B1L or SDR9C7 or SDR16C5 or HSD11B2 or SDR42E2 or SDR42E1 or WWOX or AKR1C1 or ADH5 or AKR1B10 or HSD17B11 or AKR1C4 or HSD17B8 or AKR1B15 or RDH14 Closed in the default model.

20. Acetate Coenzyme A Ligase (ADP-Forming), EC 6.2.1.13
   ATP + CoA + propanoate → ADP + Pi + propanoyl-CoA  (cytosol)
   Genes: ACSS2
   Evidence: PMID 10843999

21. Formation of 2-Methyl-3-Hydroxy-Valerate
   H+ + NADH + 2-Methyl-3-Oxo-Valerate ⇌ NAD+ + 2-Methyl-3-Hydroxy-Valerate  (cytosol)

Subsystem: Propanoate metabolism